Gut microbiome atlas model msp_1221: genome-scale metabolic model of [Mycoplasma] sp. CAG:776 (metagenomic species pangenome msp_1221)
An automatically built model of a metagenomic species pangenome from the Human Gut Microbiome Atlas. It has no gene rules.

The model has 942 reactions, 1001 metabolites and 0 genes. Metabolites by compartment: cytosol 887, boundary 113, extracellularC 1.
The model file names no subsystems; reactions are grouped by the subsystem or pathway that their identifiers have in BiGG, VMH, KEGG or MetaCyc, so a group may be only a fragment of its pathway.

Subsystems (reactions, genes):
- Reactions with no subsystem: 287, 0
- Transport: 124, 0
- Exchange and demand reactions: 105, 0
- Purine metabolism: 44, 0
- Pyrimidine metabolism: 31, 0
- Cysteine and methionine metabolism: 19, 0
- Aminoacyl-tRNA biosynthesis: 17, 0
- Nicotinate and nicotinamide metabolism: 13, 0
- Glycolysis / Gluconeogenesis: 13, 0
- Glycine, serine and threonine metabolism: 12, 0
- Fatty acid biosynthesis: 11, 0
- One carbon pool by folate: 11, 0
- Terpenoid backbone biosynthesis: 11, 0
- Peptidoglycan biosynthesis: 11, 0
- Porphyrin and chlorophyll metabolism: 10, 0
- Amino sugar and nucleotide sugar metabolism: 9, 0
- Pyruvate metabolism: 9, 0
- Lysine biosynthesis: 9, 0
- Pentose phosphate pathway: 9, 0
- Starch and sucrose metabolism: 8, 0
- Thiamine metabolism: 8, 0
- Phenylalanine, tyrosine and tryptophan biosynthesis: 8, 0
- Pantothenate and CoA biosynthesis: 6, 0
- Alanine, aspartate and glutamate metabolism: 6, 0
- Galactose metabolism: 6, 0
- Glycerophospholipid metabolism: 6, 0
- Propanoate metabolism: 6, 0
- Arginine and proline metabolism: 5, 0
- Glycerolipid metabolism: 5, 0
- Butanoate metabolism: 5, 0
- Selenocompound metabolism: 5, 0
- Chlorocyclohexane and chlorobenzene degradation: 5, 0
- Glyoxylate and dicarboxylate metabolism: 4, 0
- Glutathione metabolism: 4, 0
- Histidine metabolism: 4, 0
- Riboflavin metabolism: 3, 0
- Vitamin B6 metabolism: 3, 0
- Taurine and hypotaurine metabolism: 3, 0
- D-Glutamine and D-glutamate metabolism: 3, 0
- D-Alanine metabolism: 3, 0
- Phenylalanine metabolism: 3, 0
- Carbon fixation in photosynthetic organisms: 3, 0
- Fructose and mannose metabolism: 3, 0
- Streptomycin biosynthesis: 3, 0
- Sphingolipid metabolism: 3, 0
- Lysine degradation: 3, 0
- Valine, leucine and isoleucine biosynthesis: 3, 0
- Chloroalkane and chloroalkene degradation: 3, 0
- Synthesis and degradation of ketone bodies: 2, 0
- Sulfur metabolism: 2, 0
- L-idonate degradation: 2, 0
- Cyanoamino acid metabolism: 2, 0
- Benzoate degradation: 2, 0
- Ascorbate and aldarate metabolism: 2, 0
- Lipopolysaccharide biosynthesis: 2, 0
- Phenylpropanoid biosynthesis: 2, 0
- Aminobenzoate degradation: 2, 0
- Styrene degradation: 2, 0
- Biosynthesis of ansamycins: 2, 0
- Drug metabolism - other enzymes: 2, 0
- (aminomethyl)phosphonate degradation: 1, 0
- Tropane, piperidine and pyridine alkaloid biosynthesis: 1, 0
- superoxide radicals degradation: 1, 0
- Citrate cycle (TCA cycle): 1, 0
- S-methyl-5-thio-alpha-D-ribose 1-phosphate degradation II: 1, 0
- Ubiquinone and other terpenoid-quinone biosynthesis: 1, 0
- Methane metabolism: 1, 0
- beta-alanine biosynthesis II: 1, 0
- Pentose and glucuronate interconversions: 1, 0
- sedoheptulose bisphosphate bypass: 1, 0
- homospermidine biosynthesis: 1, 0
- D-galacturonate degradation II: 1, 0
- L-lysine biosynthesis I: 1, 0
- glycocholate metabolism (bacteria): 1, 0
- Tryptophan metabolism: 1, 0
- superpathway of seleno-compound metabolism: 1, 0
- D-Arginine and D-ornithine metabolism: 1, 0
- Folate biosynthesis: 1, 0
- lactose degradation II: 1, 0
- poly(ribitol phosphate) wall teichoic acid biosynthesis I (B. subtilis): 1, 0
- Nitrogen metabolism: 1, 0
- Xylene degradation: 1, 0
- long-chain fatty acid activation: 1, 0
- N-Glycan biosynthesis: 1, 0
- Fatty Acid Degradation: 1, 0
- Glycosphingolipid biosynthesis - ganglio series: 1, 0
- vancomycin resistance I: 1, 0
- Biosynthesis of unsaturated fatty acids: 1, 0
- enterobacterial common antigen biosynthesis: 1, 0
- superpathway of branched chain amino acid biosynthesis: 1, 0
- Phosphonate and phosphinate metabolism: 1, 0
- ATP biosynthesis: 1, 0
- L-leucine degradation I: 1, 0

Biomass reaction Biomass_Bacteria: 54.613 H2O + 59.98 ATP + 0.001787 NAD + 4.5e-05 NADH + 0.000335 NADPH + 0.000112 NADP + 0.000168 CoA + 0.01128 NH3 + 0.000223 FAD + 0.000223 Pyridoxal phosphate + 0.000223 S-Adenosyl-L-methionine + 0.000279 Acetyl-CoA + 0.2557 L-Glutamate + 0.000223 Heme + 0.003008 Mn2+ + 0.5953 Glycine + 0.003008 Zn2+ + 0.4991 L-Alanine + 0.2091 GTP + 0.3334 L-Lysine + 0.2342 L-Aspartate + 0.000223 GSH + 0.00376 Sulfate + 0.2874 L-Arginine + 0.1298 CTP + 0.2557 L-Glutamine + 0.2097 L-Serine + 0.000223 TPP + 0.003008 Cu2+ + 0.1493 L-Methionine + 0.1401 UTP + 0.004512 Ca2+ + 0.05523 L-Tryptophan + 0.18 L-Phenylalanine + 0.134 L-Tyrosine + 3.1e-05 Malonyl-CoA + 9.8e-05 Succinyl-CoA + 0.08899 L-Cysteine + 0.000223 Tetrahydrofolate + 0.004512 Cl- + 0.4378 L-Leucine + 0.02481 dATP + 0.03327 Putrescine + 0.0921 L-Histidine + 0.000223 5-10-Methylenetetrahydrofolate + 0.2148 L-Proline + 0.2342 L-Asparagine + 0.003008 Co2+ + 0.4119 L-Valine + 0.2465 L-Threonine + 0.000223 10-Formyltetrahydrofolate + 0.000223 Chorismate + 0.000223 Riboflavin + 0.02561 dGTP + 0.007519 Mg + 0.006744 Spermidine + 0.2823 L-Isoleucine + 0.000223 5-Methyltetrahydrofolate + 0.02561 dCTP + 0.02481 TTP + 0.000223 Siroheme + 5.5e-05 Bactoprenyl diphosphate + 0.006767 Fe2+ + 0.006767 fe3 + 0.001345 two linked disacharide tripeptide murein units (uncrosslinked, middle of chain) + 0.000605 two disacharide linked murein units, tripeptide crosslinked tetrapeptide (A2pm->D-ala) (middle of chain) + 0.005381 two linked disacharide tetrapeptide murein units (uncrosslinked, middle of chain) + 0.005448 two disacharide linked murein units, tetrapeptide corsslinked tetrapeptide (A2pm->D-ala) (middle of chain) + 0.000673 three disacharide linked murein units (tetrapeptide crosslinked tetrapeptide (A2pm->D-ala) & tetrapeptide corsslinked tetrapeptide (A2pm->D-ala)) (middle of chain) => 59.81 ADP + 58.8062 Phosphate + 0.7498 PPi + 59.81 H+ + Biomass